Glutamate metabolism in Salmonella enterica subsp enterica serovar Enteritidis str CDC 2010K 1725
Subsystem of AGORA2 Salmonella enterica subsp enterica serovar Enteritidis str CDC 2010K 1725, a genome-scale metabolic model of Salmonella enterica subsp enterica serovar Enteritidis str CDC 2010K 1725, version 2.01. It holds 9 reactions and 13 genes.

- D-Glutamate <-> L-glutamate in the cytosol. glutamate racemase (EC 5.1.1.3), encoded by 886726.3.157.peg. MetaNetX MNXR31606.
- 2-Oxoglutarate + L-alanine <-> L-glutamate + Pyruvate in the cytosol. L-Alanine Transaminase (EC 2.6.1.2), encoded by 886726.3.3811.peg. Rhea 19456; KEGG R00258; MetaNetX MNXR95698.
- ATP + L-glutamate + Ammonium -> ADP + L-glutamine + H+ + phosphate in the cytosol. Glutamine Synthetase (EC 6.3.1.2), encoded by 886726.3.297_18.peg. Rhea 16172; KEGG R00253; MetaNetX MNXR100024.
- L-glutamine + H2O -> L-glutamate + Ammonium in the cytosol. glutaminase (EC 1.4.1.13, 1.4.7.1, 3.5.1.2, 3.5.1.38, 4.3.3.6, 6.3.4.2, 6.3.5.2, 6.3.5.4, 6.3.5.5), encoded by 886726.3.2426.peg. Rhea 15892; KEGG R00256; MetaNetX MNXR100030.
- 2 L-glutamate + NADP+ <-> 2-Oxoglutarate + L-glutamine + H+ + NADPH in the cytosol. L-Glutamate:NADP+ oxidoreductase (transaminating) (EC 1.4.1.13), encoded by (SEEE1725_RS43220 or SEEE1725_RS41060 or SEEE1725_RS46305) and SEEE1725_RS43225. MetaNetX MNXR31609.
- 4-Aminobutanoate + 2-Oxoglutarate -> L-glutamate + Succinic semialdehyde in the cytosol. 4-aminobutyrate transaminase (EC 2.6.1.19), encoded by SEEE1725_RS45905.
- 2-Oxoglutarate + L-glutamine + H+ + NADH -> 2 L-glutamate + NAD+ in the cytosol. glutamate synthase (NADH2) (EC 1.4.1.13), encoded by 886726.3.3655_2.peg or 886726.3.4092_2.peg or 886726.3.4093_1.peg. MetaNetX MNXR31608.
- 1-Pyrroline-5-carboxylate + 2 H2O + NAD+ -> L-glutamate + H+ + NADH in the cytosol. 1-pyrroline-5-carboxylate dehydrogenase (EC 1.5.1.12), encoded by SEEE1725_RS32620. MetaNetX MNXR69619.
- L-Glutamate 5-semialdehyde + H2O + NAD+ -> L-glutamate + 2 H+ + NADH in the cytosol. 1-pyrroline-5-carboxylate dehydrogenase (EC 1.5.1.12), encoded by SEEE1725_RS32620. MetaNetX MNXR32297.